# Metabolic pathways - Lysobacter antibioticus 76 (part 1 of 8)
KEGG pathway lab01100
Organism: Lysobacter antibioticus 76 (Prokaryotes > Bacteria > other Gammaproteobacteria > Lysobacter)
Genes are placed on KEGG's reference pathway by orthology. The organism may not use every step.
Class: Pathway map

Fatty acid biosynthesis, elongation (module M00083, complete in this genome)
Step 1: Acetyl-[acyl-carrier protein] + Malonyl-[acyl-carrier protein] <=> Acetoacetyl-[acp]. Acetyl-[acyl-carrier protein] + Malonyl-[acyl-carrier protein] <=> Acetoacetyl-[acp] + CO2 + Acyl-carrier protein (R04355, EC 2.3.1.179, 2.3.1.41). Catalysed by 3-oxoacyl-[acyl-carrier-protein] synthase I: LA76x_0263; 3-oxoacyl-[acyl-carrier-protein] synthase II: fabF (LA76x_3498).
Step 2: Acetoacetyl-[acp] <=> (3R)-3-Hydroxybutanoyl-[acyl-carrier protein]. (3R)-3-Hydroxybutanoyl-[acyl-carrier protein] + NADP+ <=> Acetoacetyl-[acp] + NADPH + H+ (R04533, EC 1.1.1.100). Catalysed by 3-oxoacyl-[acyl-carrier protein] reductase: LA76x_0259, LA76x_0822, LA76x_2559, LA76x_2952, fabG (LA76x_3500).
Step 3: (3R)-3-Hydroxybutanoyl-[acyl-carrier protein] <=> But-2-enoyl-[acyl-carrier protein]. (3R)-3-Hydroxybutanoyl-[acyl-carrier protein] <=> But-2-enoyl-[acyl-carrier protein] + H2O (R04428, EC 4.2.1.59). Catalysed by 3-hydroxyacyl-[acyl-carrier-protein] dehydratase: fabZ (LA76x_1912).
Step 4: But-2-enoyl-[acyl-carrier protein] <=> Butyryl-[acp]. Butyryl-[acp] + NAD+ <=> But-2-enoyl-[acyl-carrier protein] + NADH + H+ (R04429, EC 1.3.1.9). Catalysed by enoyl-[acyl-carrier protein] reductase / trans-2-enoyl-CoA reductase (NAD+): LA76x_0662.
Step 5: Butyryl-[acp] + Malonyl-[acyl-carrier protein] <=> 3-Oxohexanoyl-[acp]. Butyryl-[acp] + Malonyl-[acyl-carrier protein] <=> 3-Oxohexanoyl-[acp] + CO2 + Acyl-carrier protein (R04952, EC 2.3.1.179, 2.3.1.41). Catalysed by 3-oxoacyl-[acyl-carrier-protein] synthase I: LA76x_0263; 3-oxoacyl-[acyl-carrier-protein] synthase II: fabF.
Step 6: 3-Oxohexanoyl-[acp] <=> (3R)-3-Hydroxyhexanoyl-[acyl-carrier protein]. (3R)-3-Hydroxyhexanoyl-[acyl-carrier protein] + NADP+ <=> 3-Oxohexanoyl-[acp] + NADPH + H+ (R04953, EC 1.1.1.100). Catalysed by 3-oxoacyl-[acyl-carrier protein] reductase: LA76x_0259, LA76x_0822, LA76x_2559, LA76x_2952, fabG.
Step 7: (3R)-3-Hydroxyhexanoyl-[acyl-carrier protein] <=> trans-Hex-2-enoyl-[acp]. (3R)-3-Hydroxyhexanoyl-[acyl-carrier protein] <=> trans-Hex-2-enoyl-[acp] + H2O (R04954, EC 4.2.1.59). Catalysed by 3-hydroxyacyl-[acyl-carrier-protein] dehydratase: fabZ.
Step 8: trans-Hex-2-enoyl-[acp] <=> Hexanoyl-[acp]. Hexanoyl-[acp] + NAD+ <=> trans-Hex-2-enoyl-[acp] + NADH + H+ (R04955, EC 1.3.1.9). Catalysed by enoyl-[acyl-carrier protein] reductase / trans-2-enoyl-CoA reductase (NAD+): LA76x_0662.
Step 9: Hexanoyl-[acp] + Malonyl-[acyl-carrier protein] <=> 3-Oxooctanoyl-[acp]. Hexanoyl-[acp] + Malonyl-[acyl-carrier protein] <=> 3-Oxooctanoyl-[acp] + CO2 + Acyl-carrier protein (R04957, EC 2.3.1.179, 2.3.1.41). Catalysed by 3-oxoacyl-[acyl-carrier-protein] synthase I: LA76x_0263; 3-oxoacyl-[acyl-carrier-protein] synthase II: fabF.
Step 10: 3-Oxooctanoyl-[acp] <=> (3R)-3-Hydroxyoctanoyl-[acyl-carrier protein]. (3R)-3-Hydroxyoctanoyl-[acyl-carrier protein] + NADP+ <=> 3-Oxooctanoyl-[acp] + NADPH + H+ (R04536, EC 1.1.1.100). Catalysed by 3-oxoacyl-[acyl-carrier protein] reductase: LA76x_0259, LA76x_0822, LA76x_2559, LA76x_2952, fabG.
Step 11: (3R)-3-Hydroxyoctanoyl-[acyl-carrier protein] <=> trans-Oct-2-enoyl-[acp]. (3R)-3-Hydroxyoctanoyl-[acyl-carrier protein] <=> trans-Oct-2-enoyl-[acp] + H2O (R04537, EC 4.2.1.59). Catalysed by 3-hydroxyacyl-[acyl-carrier-protein] dehydratase: fabZ.
Step 12: trans-Oct-2-enoyl-[acp] <=> Octanoyl-[acp]. Octanoyl-[acp] + NAD+ <=> trans-Oct-2-enoyl-[acp] + NADH + H+ (R04958, EC 1.3.1.9). Catalysed by enoyl-[acyl-carrier protein] reductase / trans-2-enoyl-CoA reductase (NAD+): LA76x_0662.
Step 13: Octanoyl-[acp] + Malonyl-[acyl-carrier protein] <=> 3-Oxodecanoyl-[acp]. Octanoyl-[acp] + Malonyl-[acyl-carrier protein] <=> 3-Oxodecanoyl-[acp] + CO2 + Acyl-carrier protein (R04960, EC 2.3.1.179, 2.3.1.41). Catalysed by 3-oxoacyl-[acyl-carrier-protein] synthase I: LA76x_0263; 3-oxoacyl-[acyl-carrier-protein] synthase II: fabF.
Step 14: 3-Oxodecanoyl-[acp] <=> (3R)-3-Hydroxydecanoyl-[acyl-carrier protein]. (3R)-3-Hydroxydecanoyl-[acyl-carrier protein] + NADP+ <=> 3-Oxodecanoyl-[acp] + NADPH (R04534, EC 1.1.1.100). Catalysed by 3-oxoacyl-[acyl-carrier protein] reductase: LA76x_0259, LA76x_0822, LA76x_2559, LA76x_2952, fabG.
Step 15: (3R)-3-Hydroxydecanoyl-[acyl-carrier protein] <=> trans-Dec-2-enoyl-[acp]. (3R)-3-Hydroxydecanoyl-[acyl-carrier protein] <=> trans-Dec-2-enoyl-[acp] + H2O (R04535, EC 4.2.1.59). Catalysed by 3-hydroxyacyl-[acyl-carrier-protein] dehydratase: fabZ.
Step 16: trans-Dec-2-enoyl-[acp] <=> Decanoyl-[acp]. Decanoyl-[acp] + NAD+ <=> trans-Dec-2-enoyl-[acp] + NADH + H+ (R04961, EC 1.3.1.9). Catalysed by enoyl-[acyl-carrier protein] reductase / trans-2-enoyl-CoA reductase (NAD+): LA76x_0662.
Step 17: Decanoyl-[acp] + Malonyl-[acyl-carrier protein] <=> 3-Oxododecanoyl-[acp]. Decanoyl-[acp] + Malonyl-[acyl-carrier protein] <=> 3-Oxododecanoyl-[acp] + CO2 + Acyl-carrier protein (R04963, EC 2.3.1.179, 2.3.1.41). Catalysed by 3-oxoacyl-[acyl-carrier-protein] synthase I: LA76x_0263; 3-oxoacyl-[acyl-carrier-protein] synthase II: fabF.
Step 18: 3-Oxododecanoyl-[acp] <=> (3R)-3-Hydroxydodecanoyl-[acyl-carrier protein]. (3R)-3-Hydroxydodecanoyl-[acyl-carrier protein] + NADP+ <=> 3-Oxododecanoyl-[acp] + NADPH + H+ (R04964, EC 1.1.1.100). Catalysed by 3-oxoacyl-[acyl-carrier protein] reductase: LA76x_0259, LA76x_0822, LA76x_2559, LA76x_2952, fabG.
Step 19: (3R)-3-Hydroxydodecanoyl-[acyl-carrier protein] <=> trans-Dodec-2-enoyl-[acp]. (3R)-3-Hydroxydodecanoyl-[acyl-carrier protein] <=> trans-Dodec-2-enoyl-[acp] + H2O (R04965, EC 4.2.1.59). Catalysed by 3-hydroxyacyl-[acyl-carrier-protein] dehydratase: fabZ.
Step 20: trans-Dodec-2-enoyl-[acp] <=> Dodecanoyl-[acyl-carrier protein]. Dodecanoyl-[acyl-carrier protein] + NAD+ <=> trans-Dodec-2-enoyl-[acp] + NADH + H+ (R04724, EC 1.3.1.9). Catalysed by enoyl-[acyl-carrier protein] reductase / trans-2-enoyl-CoA reductase (NAD+): LA76x_0662.
Step 21: Dodecanoyl-[acyl-carrier protein] + Malonyl-[acyl-carrier protein] <=> 3-Oxotetradecanoyl-[acp]. Dodecanoyl-[acyl-carrier protein] + Malonyl-[acyl-carrier protein] <=> 3-Oxotetradecanoyl-[acp] + CO2 + Acyl-carrier protein (R04726, EC 2.3.1.179, 2.3.1.41). Catalysed by 3-oxoacyl-[acyl-carrier-protein] synthase I: LA76x_0263; 3-oxoacyl-[acyl-carrier-protein] synthase II: fabF.
Step 22: 3-Oxotetradecanoyl-[acp] <=> (3R)-3-Hydroxytetradecanoyl-[acyl-carrier protein]. (3R)-3-Hydroxytetradecanoyl-[acyl-carrier protein] + NADP+ <=> 3-Oxotetradecanoyl-[acp] + NADPH + H+ (R04566, EC 1.1.1.100). Catalysed by 3-oxoacyl-[acyl-carrier protein] reductase: LA76x_0259, LA76x_0822, LA76x_2559, LA76x_2952, fabG.
Step 23: (3R)-3-Hydroxytetradecanoyl-[acyl-carrier protein] <=> trans-Tetradec-2-enoyl-[acp]. (3R)-3-Hydroxytetradecanoyl-[acyl-carrier protein] <=> trans-Tetradec-2-enoyl-[acp] + H2O (R04568, EC 4.2.1.59). Catalysed by 3-hydroxyacyl-[acyl-carrier-protein] dehydratase: fabZ.
Step 24: trans-Tetradec-2-enoyl-[acp] <=> Tetradecanoyl-[acp]. Tetradecanoyl-[acp] + NAD+ <=> trans-Tetradec-2-enoyl-[acp] + NADH + H+ (R04966, EC 1.3.1.9). Catalysed by enoyl-[acyl-carrier protein] reductase / trans-2-enoyl-CoA reductase (NAD+): LA76x_0662.
Step 25: Tetradecanoyl-[acp] + Malonyl-[acyl-carrier protein] <=> 3-Oxohexadecanoyl-[acp]. Tetradecanoyl-[acp] + Malonyl-[acyl-carrier protein] <=> 3-Oxohexadecanoyl-[acp] + CO2 + Acyl-carrier protein (R04968, EC 2.3.1.179, 2.3.1.41). Catalysed by 3-oxoacyl-[acyl-carrier-protein] synthase I: LA76x_0263; 3-oxoacyl-[acyl-carrier-protein] synthase II: fabF.
Step 26: 3-Oxohexadecanoyl-[acp] <=> (3R)-3-Hydroxypalmitoyl-[acyl-carrier protein]. (3R)-3-Hydroxypalmitoyl-[acyl-carrier protein] + NADP+ <=> 3-Oxohexadecanoyl-[acp] + NADPH + H+ (R04543, EC 1.1.1.100). Catalysed by 3-oxoacyl-[acyl-carrier protein] reductase: LA76x_0259, LA76x_0822, LA76x_2559, LA76x_2952, fabG.
Step 27: (3R)-3-Hydroxypalmitoyl-[acyl-carrier protein] <=> trans-Hexadec-2-enoyl-[acp]. (3R)-3-Hydroxypalmitoyl-[acyl-carrier protein] <=> trans-Hexadec-2-enoyl-[acp] + H2O (R04544, EC 4.2.1.59). Catalysed by 3-hydroxyacyl-[acyl-carrier-protein] dehydratase: fabZ.
Step 28: trans-Hexadec-2-enoyl-[acp] <=> Hexadecanoyl-[acp]. Hexadecanoyl-[acp] + NAD+ <=> trans-Hexadec-2-enoyl-[acp] + NADH + H+ (R04969, EC 1.3.1.9). Catalysed by enoyl-[acyl-carrier protein] reductase / trans-2-enoyl-CoA reductase (NAD+): LA76x_0662.

beta-Oxidation (module M00087, complete in this genome)
Step 1: Palmitoyl-CoA <=> trans-Hexadec-2-enoyl-CoA. Palmitoyl-CoA + FAD <=> trans-Hexadec-2-enoyl-CoA + FADH2 (R01279, EC 1.3.8.7, 1.3.99.-). Catalysed by acyl-CoA dehydrogenase: LA76x_2756; acyl-CoA dehydrogenase: LA76x_1477.
Step 2: trans-Hexadec-2-enoyl-CoA <=> (S)-3-Hydroxyhexadecanoyl-CoA. (S)-3-Hydroxyhexadecanoyl-CoA <=> trans-Hexadec-2-enoyl-CoA + H2O (R04738, EC 4.2.1.17). Catalysed by 3-hydroxyacyl-CoA dehydrogenase / enoyl-CoA hydratase / 3-hydroxybutyryl-CoA epimerase: LA76x_3491.
Step 3: (S)-3-Hydroxyhexadecanoyl-CoA <=> 3-Oxopalmitoyl-CoA. (S)-3-Hydroxyhexadecanoyl-CoA + NAD+ <=> 3-Oxopalmitoyl-CoA + NADH + H+ (R04737, EC 1.1.1.35). Catalysed by 3-hydroxyacyl-CoA dehydrogenase / enoyl-CoA hydratase / 3-hydroxybutyryl-CoA epimerase: LA76x_3491; 3-hydroxyacyl-CoA dehydrogenase: LA76x_2329.
Step 4: 3-Oxopalmitoyl-CoA <=> Tetradecanoyl-CoA + Acetyl-CoA. Tetradecanoyl-CoA + Acetyl-CoA <=> CoA + 3-Oxopalmitoyl-CoA (R03991, EC 2.3.1.16). Catalysed by acetyl-CoA acyltransferase: LA76x_2328.
Step 5: Tetradecanoyl-CoA <=> trans-Tetradec-2-enoyl-CoA. Tetradecanoyl-CoA + FAD <=> trans-Tetradec-2-enoyl-CoA + FADH2 (R03990, EC 1.3.8.7, 1.3.99.-). Catalysed by acyl-CoA dehydrogenase: LA76x_2756; acyl-CoA dehydrogenase: LA76x_1477.
Step 6: trans-Tetradec-2-enoyl-CoA <=> (S)-3-Hydroxytetradecanoyl-CoA. (S)-3-Hydroxytetradecanoyl-CoA <=> trans-Tetradec-2-enoyl-CoA + H2O (R04740, EC 4.2.1.17). Catalysed by 3-hydroxyacyl-CoA dehydrogenase / enoyl-CoA hydratase / 3-hydroxybutyryl-CoA epimerase: LA76x_3491.
Step 7: (S)-3-Hydroxytetradecanoyl-CoA <=> 3-Oxotetradecanoyl-CoA. (S)-3-Hydroxytetradecanoyl-CoA + NAD+ <=> 3-Oxotetradecanoyl-CoA + NADH (R04739, EC 1.1.1.35). Catalysed by 3-hydroxyacyl-CoA dehydrogenase / enoyl-CoA hydratase / 3-hydroxybutyryl-CoA epimerase: LA76x_3491; 3-hydroxyacyl-CoA dehydrogenase: LA76x_2329.
Step 8: 3-Oxotetradecanoyl-CoA <=> Lauroyl-CoA + Acetyl-CoA. Lauroyl-CoA + Acetyl-CoA <=> CoA + 3-Oxotetradecanoyl-CoA (R03858, EC 2.3.1.16). Catalysed by acetyl-CoA acyltransferase: LA76x_2328.
Step 9: Lauroyl-CoA <=> 2-trans-Dodecenoyl-CoA. Lauroyl-CoA + FAD <=> 2-trans-Dodecenoyl-CoA + FADH2 (R03857, EC 1.3.8.7, 1.3.99.-). Catalysed by acyl-CoA dehydrogenase: LA76x_2756; acyl-CoA dehydrogenase: LA76x_1477.
Step 10: 2-trans-Dodecenoyl-CoA <=> (S)-3-Hydroxydodecanoyl-CoA. (S)-3-Hydroxydodecanoyl-CoA <=> 2-trans-Dodecenoyl-CoA + H2O (R04170, EC 4.2.1.17). Catalysed by 3-hydroxyacyl-CoA dehydrogenase / enoyl-CoA hydratase / 3-hydroxybutyryl-CoA epimerase: LA76x_3491.
Step 11: (S)-3-Hydroxydodecanoyl-CoA <=> 3-Oxododecanoyl-CoA. (S)-3-Hydroxydodecanoyl-CoA + NAD+ <=> 3-Oxododecanoyl-CoA + NADH + H+ (R04741, EC 1.1.1.35). Catalysed by 3-hydroxyacyl-CoA dehydrogenase / enoyl-CoA hydratase / 3-hydroxybutyryl-CoA epimerase: LA76x_3491; 3-hydroxyacyl-CoA dehydrogenase: LA76x_2329.
Step 12: 3-Oxododecanoyl-CoA <=> Decanoyl-CoA + Acetyl-CoA. Decanoyl-CoA + Acetyl-CoA <=> CoA + 3-Oxododecanoyl-CoA (R04742, EC 2.3.1.16). Catalysed by acetyl-CoA acyltransferase: LA76x_2328.
Step 13: Decanoyl-CoA <=> trans-Dec-2-enoyl-CoA. Decanoyl-CoA + FAD <=> trans-Dec-2-enoyl-CoA + FADH2 (R04754, EC 1.3.8.7, 1.3.99.-). Catalysed by acyl-CoA dehydrogenase: LA76x_2756; acyl-CoA dehydrogenase: LA76x_1477.
Step 14: trans-Dec-2-enoyl-CoA <=> (S)-Hydroxydecanoyl-CoA. (S)-Hydroxydecanoyl-CoA <=> trans-Dec-2-enoyl-CoA + H2O (R04744, EC 4.2.1.17). Catalysed by 3-hydroxyacyl-CoA dehydrogenase / enoyl-CoA hydratase / 3-hydroxybutyryl-CoA epimerase: LA76x_3491.
Step 15: (S)-Hydroxydecanoyl-CoA <=> 3-Oxodecanoyl-CoA. (S)-Hydroxydecanoyl-CoA + NAD+ <=> 3-Oxodecanoyl-CoA + NADH + H+ (R04743, EC 1.1.1.35). Catalysed by 3-hydroxyacyl-CoA dehydrogenase: LA76x_2329.
Step 16: 3-Oxodecanoyl-CoA <=> Octanoyl-CoA + Acetyl-CoA. Octanoyl-CoA + Acetyl-CoA <=> CoA + 3-Oxodecanoyl-CoA (R03778, EC 2.3.1.16). Catalysed by acetyl-CoA acyltransferase: LA76x_2328.
Step 17: Octanoyl-CoA <=> trans-Oct-2-enoyl-CoA. Octanoyl-CoA + FAD <=> trans-Oct-2-enoyl-CoA + FADH2 (R03777, EC 1.3.8.7, 1.3.99.-). Catalysed by acyl-CoA dehydrogenase: LA76x_2756; acyl-CoA dehydrogenase: LA76x_1477.
Step 18: trans-Oct-2-enoyl-CoA <=> (S)-3-Hydroxyoctanoyl-CoA. (S)-3-Hydroxyoctanoyl-CoA <=> trans-Oct-2-enoyl-CoA + H2O (R04746, EC 4.2.1.17). Catalysed by 3-hydroxyacyl-CoA dehydrogenase / enoyl-CoA hydratase / 3-hydroxybutyryl-CoA epimerase: LA76x_3491.
Step 19: (S)-3-Hydroxyoctanoyl-CoA <=> 3-Oxooctanoyl-CoA. (S)-3-Hydroxyoctanoyl-CoA + NAD+ <=> 3-Oxooctanoyl-CoA + NADH + H+ (R04745, EC 1.1.1.35). Catalysed by 3-hydroxyacyl-CoA dehydrogenase / enoyl-CoA hydratase / 3-hydroxybutyryl-CoA epimerase: LA76x_3491; 3-hydroxyacyl-CoA dehydrogenase: LA76x_2329.
Step 20: 3-Oxooctanoyl-CoA <=> Hexanoyl-CoA + Acetyl-CoA. Hexanoyl-CoA + Acetyl-CoA <=> CoA + 3-Oxooctanoyl-CoA (R04747, EC 2.3.1.16). Catalysed by acetyl-CoA acyltransferase: LA76x_2328.
Step 21: Hexanoyl-CoA <=> trans-Hex-2-enoyl-CoA. Hexanoyl-CoA + FAD <=> trans-Hex-2-enoyl-CoA + FADH2 (R04751, EC 1.3.8.7, 1.3.99.-). Catalysed by acyl-CoA dehydrogenase: LA76x_2756; acyl-CoA dehydrogenase: LA76x_1477.
Step 22: trans-Hex-2-enoyl-CoA <=> (S)-Hydroxyhexanoyl-CoA. (S)-Hydroxyhexanoyl-CoA <=> trans-Hex-2-enoyl-CoA + H2O (R04749, EC 4.2.1.17). Catalysed by 3-hydroxyacyl-CoA dehydrogenase / enoyl-CoA hydratase / 3-hydroxybutyryl-CoA epimerase: LA76x_3491.
Step 23: (S)-Hydroxyhexanoyl-CoA <=> 3-Oxohexanoyl-CoA. (S)-Hydroxyhexanoyl-CoA + NAD+ <=> 3-Oxohexanoyl-CoA + NADH + H+ (R04748, EC 1.1.1.35). Catalysed by 3-hydroxyacyl-CoA dehydrogenase / enoyl-CoA hydratase / 3-hydroxybutyryl-CoA epimerase: LA76x_3491; 3-hydroxyacyl-CoA dehydrogenase: LA76x_2329.
Step 24: 3-Oxohexanoyl-CoA <=> Butanoyl-CoA + Acetyl-CoA. Acetyl-CoA + Butanoyl-CoA <=> CoA + 3-Oxohexanoyl-CoA (R01177, EC 2.3.1.16, 2.3.1.9). Catalysed by acetyl-CoA C-acetyltransferase: LA76x_3181, LA76x_4732; acetyl-CoA acyltransferase: LA76x_2328.
Step 25: Butanoyl-CoA <=> Crotonoyl-CoA. Butanoyl-CoA + FAD <=> FADH2 + Crotonoyl-CoA (R01175, EC 1.3.8.7, 1.3.99.-). Catalysed by acyl-CoA dehydrogenase: LA76x_2756; acyl-CoA dehydrogenase: LA76x_1477.
Step 26: Crotonoyl-CoA <=> (S)-3-Hydroxybutanoyl-CoA. (S)-3-Hydroxybutanoyl-CoA <=> Crotonoyl-CoA + H2O (R03026, EC 4.2.1.150, 4.2.1.17). Catalysed by short-chain-enoyl-CoA hydratase: LA76x_1967; 3-hydroxyacyl-CoA dehydrogenase / enoyl-CoA hydratase / 3-hydroxybutyryl-CoA epimerase: LA76x_3491.
Step 27: (S)-3-Hydroxybutanoyl-CoA <=> Acetoacetyl-CoA. (S)-3-Hydroxybutanoyl-CoA + NAD+ <=> Acetoacetyl-CoA + NADH + H+ (R01975, EC 1.1.1.35). Catalysed by 3-hydroxyacyl-CoA dehydrogenase / enoyl-CoA hydratase / 3-hydroxybutyryl-CoA epimerase: LA76x_3491; 3-hydroxyacyl-CoA dehydrogenase: LA76x_2329.
Step 28: Acetoacetyl-CoA <=> Acetyl-CoA. 2 Acetyl-CoA <=> CoA + Acetoacetyl-CoA (R00238, EC 2.3.1.16, 2.3.1.9). Catalysed by acetyl-CoA C-acetyltransferase: LA76x_3181, LA76x_4732; acetyl-CoA acyltransferase: LA76x_2328.

Citrate cycle (TCA cycle, Krebs cycle) (module M00009, complete in this genome)
Step 1: Acetyl-CoA + Oxaloacetate <=> Citrate. Citrate + CoA <=> Acetyl-CoA + H2O + Oxaloacetate (R00351, EC 2.3.3.1, 2.3.3.5). Catalysed by citrate synthase: gltA (LA76x_4161); 2-methylcitrate synthase: LA76x_3876.
Step 2: Citrate <=> Isocitrate. Citrate <=> cis-Aconitate + H2O (R01325, EC 4.2.1.3). Catalysed by aconitate hydratase 2 / 2-methylisocitrate dehydratase: acnB (LA76x_2789); aconitate hydratase A / 2-methylisocitrate dehydratase: acnA (LA76x_2791). Then: Isocitrate <=> cis-Aconitate + H2O (R01900, EC 4.2.1.3). Catalysed by aconitate hydratase 2 / 2-methylisocitrate dehydratase: acnB; aconitate hydratase A / 2-methylisocitrate dehydratase: acnA. Alternatively: Citrate <=> Isocitrate (R01324, EC 4.2.1.3). Catalysed by aconitate hydratase 2 / 2-methylisocitrate dehydratase: acnB; aconitate hydratase A / 2-methylisocitrate dehydratase: acnA.
Step 3: Isocitrate <=> 2-Oxoglutarate. Isocitrate + NADP+ <=> Oxalosuccinate + NADPH + H+ (R01899, EC 1.1.1.42). Catalysed by isocitrate dehydrogenase: icd (LA76x_5159). Then: Oxalosuccinate <=> 2-Oxoglutarate + CO2 (R00268, EC 1.1.1.42). Catalysed by isocitrate dehydrogenase: icd. Alternatively: Isocitrate + NADP+ <=> 2-Oxoglutarate + CO2 + NADPH + H+ (R00267, EC 1.1.1.42). Catalysed by isocitrate dehydrogenase: icd. Alternatively: Isocitrate + NAD+ <=> 2-Oxoglutarate + CO2 + NADH + H+ (R00709, EC 1.1.1.41). Catalysed by isocitrate dehydrogenase (NAD+): LA76x_3549.
Step 4: 2-Oxoglutarate + Enzyme N6-(lipoyl)lysine => [Dihydrolipoyllysine-residue succinyltransferase] S-succinyldihydrolipoyllysine. 2-Oxoglutarate + Thiamin diphosphate <=> 3-Carboxy-1-hydroxypropyl-ThPP + CO2 (R00621, EC 1.2.4.2). Catalysed by 2-oxoglutarate dehydrogenase E1 component: sucA (LA76x_2491). Then: 3-Carboxy-1-hydroxypropyl-ThPP + Enzyme N6-(lipoyl)lysine <=> [Dihydrolipoyllysine-residue succinyltransferase] S-succinyldihydrolipoyllysine + Thiamin diphosphate (R03316, EC 1.2.4.2). Catalysed by 2-oxoglutarate dehydrogenase E1 component: sucA. Alternatively: 2-Oxoglutarate + Enzyme N6-(lipoyl)lysine <=> [Dihydrolipoyllysine-residue succinyltransferase] S-succinyldihydrolipoyllysine + CO2 (R01700, EC 1.2.4.2). Catalysed by 2-oxoglutarate dehydrogenase E1 component: sucA.
Step 5: [Dihydrolipoyllysine-residue succinyltransferase] S-succinyldihydrolipoyllysine => Succinyl-CoA + Enzyme N6-(dihydrolipoyl)lysine. Succinyl-CoA + Enzyme N6-(dihydrolipoyl)lysine <=> CoA + [Dihydrolipoyllysine-residue succinyltransferase] S-succinyldihydrolipoyllysine (R02570, EC 2.3.1.61). Catalysed by 2-oxoglutarate dehydrogenase E2 component (dihydrolipoamide succinyltransferase): sucB (LA76x_2490).
Step 6: Enzyme N6-(dihydrolipoyl)lysine <=> Enzyme N6-(lipoyl)lysine. Enzyme N6-(dihydrolipoyl)lysine + NAD+ <=> Enzyme N6-(lipoyl)lysine + NADH + H+ (R07618, EC 1.8.1.4). Catalysed by dihydrolipoyl dehydrogenase: lpdA (LA76x_2489), lpdA (LA76x_4394).
Step 7: Succinyl-CoA <=> Succinate. ATP + Succinate + CoA <=> ADP + Orthophosphate + Succinyl-CoA (R00405, EC 6.2.1.5). Catalysed by succinyl-CoA synthetase alpha subunit: sucD (LA76x_1202); succinyl-CoA synthetase beta subunit: sucC (LA76x_1201).
Step 8: Succinate <=> Fumarate. Quinone + Succinate <=> Hydroquinone + Fumarate (R02164, EC 1.3.5.1). Catalysed by succinate dehydrogenase flavoprotein subunit: sdhA (LA76x_2196); succinate dehydrogenase iron-sulfur subunit: LA76x_2197; succinate dehydrogenase cytochrome b subunit: sdhC (LA76x_2194); succinate dehydrogenase membrane anchor subunit: sdhD (LA76x_2195).
Step 9: Fumarate <=> (S)-Malate. (S)-Malate <=> Fumarate + H2O (R01082, EC 4.2.1.2). Catalysed by fumarate hydratase, class I: LA76x_2174; fumarate hydratase, class II: LA76x_2502.
Step 10: (S)-Malate <=> Oxaloacetate. (S)-Malate + NAD+ <=> Oxaloacetate + NADH + H+ (R00342, EC 1.1.1.37). Catalysed by malate dehydrogenase: mdh (LA76x_3888).

Tetrahydrofolate biosynthesis, GTP => THF (module M00126, complete in this genome)
Step 1: GTP <=> Formamidopyrimidine nucleoside triphosphate. GTP + H2O <=> Formamidopyrimidine nucleoside triphosphate (R00428, EC 3.5.4.16). Catalysed by GTP cyclohydrolase IA: folE (LA76x_0089); GTP cyclohydrolase IB: LA76x_3291.
Step 2: Formamidopyrimidine nucleoside triphosphate <=> 2,5-Diaminopyrimidine nucleoside triphosphate. Formamidopyrimidine nucleoside triphosphate + H2O <=> 2,5-Diaminopyrimidine nucleoside triphosphate + Formate (R05046, EC 3.5.4.16). Catalysed by GTP cyclohydrolase IA: folE; GTP cyclohydrolase IB: LA76x_3291.
Step 3: 2,5-Diaminopyrimidine nucleoside triphosphate <=> 2,5-Diamino-6-(5'-triphosphoryl-3',4'-trihydroxy-2'-oxopentyl)-amino-4-oxopyrimidine (R05048, EC 3.5.4.16). Catalysed by GTP cyclohydrolase IA: folE; GTP cyclohydrolase IB: LA76x_3291.
Step 4: 2,5-Diamino-6-(5'-triphosphoryl-3',4'-trihydroxy-2'-oxopentyl)-amino-4-oxopyrimidine <=> 7,8-Dihydroneopterin 3'-triphosphate. 7,8-Dihydroneopterin 3'-triphosphate + H2O <=> 2,5-Diamino-6-(5'-triphosphoryl-3',4'-trihydroxy-2'-oxopentyl)-amino-4-oxopyrimidine (R04639, EC 3.5.4.16). Catalysed by GTP cyclohydrolase IA: folE; GTP cyclohydrolase IB: LA76x_3291.
Step 5: 7,8-Dihydroneopterin 3'-triphosphate <=> Dihydroneopterin phosphate. Reaction R04638. No gene is listed for this step.
Step 6: Dihydroneopterin phosphate <=> 7,8-Dihydroneopterin. Reaction R04621. No gene is listed for this step.
- Alternative to steps 5-6: 7,8-Dihydroneopterin 3'-triphosphate <=> 7,8-Dihydroneopterin. 7,8-Dihydroneopterin 3'-triphosphate + 3 H2O <=> 7,8-Dihydroneopterin + 3 Orthophosphate (R04620, EC 3.1.3.1). Catalysed by alkaline phosphatase: akp3 (LA76x_3743); alkaline phosphatase D: LA76x_2686.
Step 7: 7,8-Dihydroneopterin <=> 6-(Hydroxymethyl)-7,8-dihydropterin. 7,8-Dihydroneopterin <=> Glycolaldehyde + 6-(Hydroxymethyl)-7,8-dihydropterin (R03504, EC 4.1.2.25). Catalysed by 7,8-dihydroneopterin aldolase/epimerase/oxygenase: folB (LA76x_4578).
Step 8: 6-(Hydroxymethyl)-7,8-dihydropterin <=> 6-Hydroxymethyl-7,8-dihydropterin diphosphate. ATP + 6-(Hydroxymethyl)-7,8-dihydropterin <=> AMP + 6-Hydroxymethyl-7,8-dihydropterin diphosphate (R03503, EC 2.7.6.3). Catalysed by 2-amino-4-hydroxy-6-hydroxymethyldihydropteridine diphosphokinase: folK (LA76x_2062).
Step 9: From the product of step 7: 6-(Hydroxymethyl)-7,8-dihydropterin <=> Dihydropteroate. 6-(Hydroxymethyl)-7,8-dihydropterin + 4-Aminobenzoate <=> Dihydropteroate + H2O (R03066, EC 2.5.1.15). Catalysed by dihydropteroate synthase: folP (LA76x_3684).
Step 10: From the product of step 8: 6-Hydroxymethyl-7,8-dihydropterin diphosphate <=> Dihydropteroate. 6-Hydroxymethyl-7,8-dihydropterin diphosphate + 4-Aminobenzoate <=> Diphosphate + Dihydropteroate (R03067, EC 2.5.1.15). Catalysed by dihydropteroate synthase: folP.
Step 11: Dihydropteroate <=> Dihydrofolate. ATP + Dihydropteroate + L-Glutamate <=> ADP + Orthophosphate + Dihydrofolate (R02237, EC 6.3.2.12, 6.3.2.17). Catalysed by dihydrofolate synthase / folylpolyglutamate synthase: folC (LA76x_3837).
Step 12: Dihydrofolate <=> Tetrahydrofolate. Tetrahydrofolate + NAD+ <=> Dihydrofolate + NADH + H+ (R00936, EC 1.5.1.3). Catalysed by dihydrofolate reductase: dhfrIII (LA76x_4045). Alternatively: Tetrahydrofolate + NADP+ <=> Dihydrofolate + NADPH + H+ (R00939, EC 1.5.1.3). Catalysed by dihydrofolate reductase: dhfrIII.

De novo purine biosynthesis, PRPP + glutamine => IMP (module M00048, complete in this genome)
Step 1: 5-Phospho-alpha-D-ribose 1-diphosphate + L-Glutamine <=> 5-Phosphoribosylamine. 5-Phosphoribosylamine + Diphosphate + L-Glutamate <=> L-Glutamine + 5-Phospho-alpha-D-ribose 1-diphosphate + H2O (R01072, EC 2.4.2.14). Catalysed by amidophosphoribosyltransferase: purF (LA76x_3834).
Step 2: 5-Phosphoribosylamine <=> 5'-Phosphoribosylglycinamide. ATP + 5-Phosphoribosylamine + Glycine <=> ADP + Orthophosphate + 5'-Phosphoribosylglycinamide (R04144, EC 6.3.4.13). Catalysed by phosphoribosylamine---glycine ligase: purD (LA76x_4322).
Step 3: 5'-Phosphoribosylglycinamide <=> 5'-Phosphoribosyl-N-formylglycinamide. 10-Formyltetrahydrofolate + 5'-Phosphoribosylglycinamide <=> Tetrahydrofolate + 5'-Phosphoribosyl-N-formylglycinamide (R04325, EC 2.1.2.2). Catalysed by phosphoribosylglycinamide formyltransferase 1: purN (LA76x_1577). Alternatively: Formate + ATP + 5'-Phosphoribosylglycinamide <=> ADP + Orthophosphate + 5'-Phosphoribosyl-N-formylglycinamide (R06974, EC 6.3.1.21). Catalysed by phosphoribosylglycinamide formyltransferase 2: purT (LA76x_3602).
Step 4: 5'-Phosphoribosyl-N-formylglycinamide <=> 2-(Formamido)-N1-(5'-phosphoribosyl)acetamidine. ATP + 5'-Phosphoribosyl-N-formylglycinamide + L-Glutamine + H2O <=> ADP + Orthophosphate + 2-(Formamido)-N1-(5'-phosphoribosyl)acetamidine + L-Glutamate (R04463, EC 6.3.5.3). Catalysed by phosphoribosylformylglycinamidine synthase: purL (LA76x_1122).
Step 5: 2-(Formamido)-N1-(5'-phosphoribosyl)acetamidine <=> Aminoimidazole ribotide. ATP + 2-(Formamido)-N1-(5'-phosphoribosyl)acetamidine <=> ADP + Orthophosphate + Aminoimidazole ribotide (R04208, EC 6.3.3.1). Catalysed by phosphoribosylformylglycinamidine cyclo-ligase: purM (LA76x_1586).
Step 6: Aminoimidazole ribotide <=> 5-Carboxyamino-1-(5-phospho-D-ribosyl)imidazole. ATP + Aminoimidazole ribotide + HCO3- <=> ADP + Orthophosphate + 5-Carboxyamino-1-(5-phospho-D-ribosyl)imidazole (R07404, EC 6.3.4.18). Catalysed by 5-(carboxyamino)imidazole ribonucleotide synthase: purK (LA76x_1726).
Step 7: 5-Carboxyamino-1-(5-phospho-D-ribosyl)imidazole <=> 1-(5-Phospho-D-ribosyl)-5-amino-4-imidazolecarboxylate (R07405, EC 5.4.99.18). Catalysed by 5-(carboxyamino)imidazole ribonucleotide mutase: purE (LA76x_1725).
Step 8: 1-(5-Phospho-D-ribosyl)-5-amino-4-imidazolecarboxylate <=> 1-(5'-Phosphoribosyl)-5-amino-4-(N-succinocarboxamide)-imidazole. ATP + 1-(5-Phospho-D-ribosyl)-5-amino-4-imidazolecarboxylate + L-Aspartate <=> ADP + Orthophosphate + 1-(5'-Phosphoribosyl)-5-amino-4-(N-succinocarboxamide)-imidazole (R04591, EC 6.3.2.6). Catalysed by phosphoribosylaminoimidazole-succinocarboxamide synthase: purC (LA76x_1029).
Step 9: 1-(5'-Phosphoribosyl)-5-amino-4-(N-succinocarboxamide)-imidazole <=> 1-(5'-Phosphoribosyl)-5-amino-4-imidazolecarboxamide. 1-(5'-Phosphoribosyl)-5-amino-4-(N-succinocarboxamide)-imidazole <=> Fumarate + 1-(5'-Phosphoribosyl)-5-amino-4-imidazolecarboxamide (R04559, EC 4.3.2.2). Catalysed by adenylosuccinate lyase: purB (LA76x_2500).
Step 10: 1-(5'-Phosphoribosyl)-5-amino-4-imidazolecarboxamide <=> 1-(5'-Phosphoribosyl)-5-formamido-4-imidazolecarboxamide. 10-Formyltetrahydrofolate + 1-(5'-Phosphoribosyl)-5-amino-4-imidazolecarboxamide <=> Tetrahydrofolate + 1-(5'-Phosphoribosyl)-5-formamido-4-imidazolecarboxamide (R04560, EC 2.1.2.3). Catalysed by phosphoribosylaminoimidazolecarboxamide formyltransferase / IMP cyclohydrolase: purH (LA76x_4319).
Step 11: 1-(5'-Phosphoribosyl)-5-formamido-4-imidazolecarboxamide <=> IMP. IMP + H2O <=> 1-(5'-Phosphoribosyl)-5-formamido-4-imidazolecarboxamide (R01127, EC 3.5.4.10). Catalysed by phosphoribosylaminoimidazolecarboxamide formyltransferase / IMP cyclohydrolase: purH.

Pentose phosphate pathway (Pentose phosphate cycle) (module M00004, complete in this genome)
Step 1: beta-D-Glucose 6-phosphate <=> D-Glucono-1,5-lactone 6-phosphate. beta-D-Glucose 6-phosphate + NADP+ <=> D-Glucono-1,5-lactone 6-phosphate + NADPH + H+ (R02736, EC 1.1.1.363, 1.1.1.49). Catalysed by glucose-6-phosphate 1-dehydrogenase: zwf (LA76x_2449), zwf (LA76x_4870). Alternatively: beta-D-Glucose 6-phosphate + NAD+ <=> D-Glucono-1,5-lactone 6-phosphate + NADH + H+ (R10907, EC 1.1.1.363). Catalysed by glucose-6-phosphate 1-dehydrogenase: zwf.
Step 2: D-Glucono-1,5-lactone 6-phosphate <=> 6-Phospho-D-gluconate. D-Glucono-1,5-lactone 6-phosphate + H2O <=> 6-Phospho-D-gluconate (R02035, EC 3.1.1.31). Catalysed by 6-phosphogluconolactonase: LA76x_2447, pgl (LA76x_4869).
Step 3: 6-Phospho-D-gluconate <=> D-Ribulose 5-phosphate. 6-Phospho-D-gluconate + NADP+ <=> D-Ribulose 5-phosphate + CO2 + NADPH + H+ (R01528, EC 1.1.1.44). Catalysed by 6-phosphogluconate dehydrogenase: gnd (LA76x_0930). Alternatively: 6-Phospho-D-gluconate + NAD+ <=> D-Ribulose 5-phosphate + CO2 + NADH + H+ (R10221, EC 1.1.1.343). Catalysed by 6-phosphogluconate dehydrogenase: gnd.
Step 4: D-Ribulose 5-phosphate <=> D-Xylulose 5-phosphate (R01529, EC 5.1.3.1). Catalysed by ribulose-phosphate 3-epimerase: rpe (LA76x_1031).
Step 5: From the product of step 3: D-Ribulose 5-phosphate <=> D-Ribose 5-phosphate. D-Ribose 5-phosphate <=> D-Ribulose 5-phosphate (R01056, EC 5.3.1.6). Catalysed by ribose 5-phosphate isomerase A: rpiA (LA76x_4196).
Step 6: D-Ribose 5-phosphate + D-Xylulose 5-phosphate <=> Sedoheptulose 7-phosphate + D-Glyceraldehyde 3-phosphate. Sedoheptulose 7-phosphate + D-Glyceraldehyde 3-phosphate <=> D-Ribose 5-phosphate + D-Xylulose 5-phosphate (R01641, EC 2.2.1.1). Catalysed by transketolase: tkt (LA76x_4143).
Step 7: Sedoheptulose 7-phosphate + D-Glyceraldehyde 3-phosphate <=> D-Erythrose 4-phosphate + D-Fructose 6-phosphate (R08575, EC 2.2.1.2). Catalysed by transaldolase: tal (LA76x_0338).
Step 8: D-Erythrose 4-phosphate + D-Xylulose 5-phosphate <=> D-Fructose 6-phosphate + D-Glyceraldehyde 3-phosphate. D-Fructose 6-phosphate + D-Glyceraldehyde 3-phosphate <=> D-Erythrose 4-phosphate + D-Xylulose 5-phosphate (R01067, EC 2.2.1.1). Catalysed by transketolase: tkt.
Step 9: D-Fructose 6-phosphate <=> alpha-D-Glucose 6-phosphate. alpha-D-Glucose 6-phosphate <=> D-Fructose 6-phosphate (R13199, EC 5.3.1.9). Catalysed by glucose-6-phosphate isomerase: pgi (LA76x_2066).
